Nicotinate and nicotinamide metabolism in an organism or community that the file does not name
Subsystem of Prevotella ruminicola (mohammadrezazargar/cowmunity1.0), a genome-scale metabolic model of an organism or community that the file does not name. It holds 13 reactions and 15 genes.
The model file names no subsystems; reactions are grouped by the subsystem or pathway that their identifiers have in BiGG, VMH, KEGG or MetaCyc, so a group may be only a fragment of its pathway.

1. ATP:NAD+ 2'-phosphotransferase (rxn00077_c0), EC 2.7.1.23
   ATP + NAD <=> NADP + ADP + H+  (cytosol_0)
   Genes: fig|81582.3.peg.1005

2. L aspartate oxygen oxidoreductase (rxn00338_c0), EC 1.4.3.16
   O2 + L-Aspartate => H2O2 + H+ + Iminoaspartate  (cytosol_0)
   Genes: fig|81582.3.peg.1036

3. glycerone phosphate iminosuccinate alkyltransferase cyclizing (rxn02988_c0), EC 2.5.1.72
   Glycerone-phosphate + Iminoaspartate => 2 H2O + Phosphate + Quinolinate  (cytosol_0)
   Genes: fig|81582.3.peg.1453

4. Nicotinate nucleotide pyrophosphate phosphoribosyltransferase carboxylating (rxn02402_c0), EC 2.4.2.19
   H+ + PRPP + Quinolinate => CO2 + PPi + Nicotinate ribonucleotide  (cytosol_0)
   Genes: fig|81582.3.peg.2113 or fig|81582.3.peg.259

5. ATP:nicotinamide-nucleotide adenylyltransferase (rxn02155_c0), EC 2.7.7.1, 2.7.7.18
   ATP + Nicotinate ribonucleotide <=> PPi + Deamido-NAD  (cytosol_0)
   Genes: fig|81582.3.peg.1486 or (fig|81582.3.peg.95 or fig|81582.3.peg.2223) or fig|81582.3.peg.1486

6. deamido NAD ammonia ligase AMP forming (rxn00138_c0), EC 6.3.1.5, 6.3.5.1
   ATP + NH3 + Deamido-NAD => NAD + PPi + AMP + 2 H+  (cytosol_0)
   Genes: fig|81582.3.peg.1956

7. Deamido-NAD+:L-glutamine amido-ligase (AMP-forming) (rxn00190_c0), EC 6.3.5.1
   H2O + ATP + L-Glutamine + Deamido-NAD => NAD + PPi + AMP + L-Glutamate + 2 H+  (cytosol_0)
   Genes: fig|81582.3.peg.1956

8. Nicotinate D-ribonucleotide phosphohydrolase (rxn02400_c0), EC 3.1.3.5
   H2O + Nicotinate ribonucleotide => Phosphate + Nicotinate D-ribonucleoside  (cytosol_0)
   Genes: fig|81582.3.peg.1802 or fig|81582.3.peg.988 or fig|81582.3.peg.989

9. Nicotinate D-ribonucleoside:orthophosphate ribosyltransferase (rxn01647_c0), EC 2.4.2.1
   Phosphate + Nicotinate D-ribonucleoside <=> H+ + Niacin + Ribose 1-phosphate  (cytosol_0)
   Genes: fig|81582.3.peg.1671 or fig|81582.3.peg.2396

10. N-Ribosylnicotinamide:orthophosphate ribosyltransferase (rxn01646_c0), EC 2.4.2.1
   Phosphate + N-Ribosylnicotinamide <=> H+ + Nicotinamide + Ribose 1-phosphate  (cytosol_0)
   Genes: fig|81582.3.peg.2396 or fig|81582.3.peg.1671

11. ATP:nicotinamide-nucleotide adenylyltransferase (rxn00105_c0), EC 2.7.7.1, 2.7.7.18
   ATP + Nicotinamide ribonucleotide <=> NAD + PPi  (cytosol_0)
   Genes: (fig|81582.3.peg.95 or fig|81582.3.peg.2223) or fig|81582.3.peg.1486

12. Nicotinamide ribonucleotide phosphohydrolase (rxn01670_c0), EC 3.1.3.5
   H2O + Nicotinamide ribonucleotide => Phosphate + N-Ribosylnicotinamide  (cytosol_0)
   Genes: fig|81582.3.peg.1802 or fig|81582.3.peg.988 or fig|81582.3.peg.989

13. ATP:N-ribosylnicotinamide 5'-phosphotransferase (rxn01671_c0), EC 2.7.1.22
   ATP + N-Ribosylnicotinamide <=> ADP + H+ + Nicotinamide ribonucleotide  (cytosol_0)
   Genes: fig|81582.3.peg.1565

Genes: fig|81582.3.peg.1005, fig|81582.3.peg.95, fig|81582.3.peg.2223, fig|81582.3.peg.1486, fig|81582.3.peg.1956, fig|81582.3.peg.1036, fig|81582.3.peg.2396, fig|81582.3.peg.1671, fig|81582.3.peg.1802, fig|81582.3.peg.988, fig|81582.3.peg.989, fig|81582.3.peg.1565, fig|81582.3.peg.2113, fig|81582.3.peg.259, fig|81582.3.peg.1453